N-glycan synthesis in an organism or community that the file does not name
Subsystem of Model Exported from COBRA Toolbox (Rimmi-K/chkn26), a genome-scale metabolic model of an organism or community that the file does not name. It holds 104 reactions and 38 genes.

1. Dolichyl beta-D-glucosyl phosphate flippase (liver)
   0.1 Dolichyl beta-D-glucosyl phosphate, human liver homolog [cytosol] => 0.1 Dolichyl beta-D-glucosyl phosphate, human liver homolog [unknownCompartment8]

2. dolichol phosphate flippase (liver)
   0.1 Dolichyl beta-D-glucosyl phosphate, human liver homolog + 0.1 (alpha-D-Mannosyl)8-beta-D-mannosyl-diacetylchitobiosyldiphosphodolichol, human liver homolog => H+ + 0.1 dolichyl phosphate(2-) + 0.1 alpha-D-Glucosyl-(alpha-D-mannosyl)8-beta-D-mannosyl-diacetylchitobiosyldiphosphodolichol, human liver homolog  (unknownCompartment8)

3. dolichyl-phosphate-glucose-glycolipid alpha-glucosyltransferase (liver), EC 2.4.1.256
   H2O + 0.1 dolichyl phosphate(2-) => phosphate + 0.1 Dolichol, human liver homolog  (unknownCompartment8)
   Genes: 426734

4. dolichol diffusion, human (liver)
   0.1 Dolichol, human liver homolog [unknownCompartment8] <=> 0.1 Dolichol, human liver homolog [cytosol]

5. dolichyl-phosphate-mannose-glycolipid alpha-mannosyltransferase (liver)
   0.1 dolichyl phosphate(2-) [unknownCompartment8] => 0.1 dolichyl phosphate(2-) [cytosol]

6. dolichyl-phosphate-mannose-glycolipid alpha-mannosyltransferase (liver)
   GDP-alpha-D-mannose(2-) + 0.1 dolichyl phosphate(2-) => GDP + 0.1 Dolichyl phosphate D-mannose, human liver homolog  (cytosol)
   Genes: 417773

7. dolichol-phosphate mannose flippase (liver)
   0.1 Dolichyl phosphate D-mannose, human liver homolog [cytosol] => 0.1 Dolichyl phosphate D-mannose, human liver homolog [unknownCompartment8]

8. Dolichyl-phosphate D-mannosyltransferase (liver)
   0.1 Dolichyl phosphate D-mannose, human liver homolog + 0.1 (alpha-D-Mannosyl)5-beta-D-mannosyl-diacetylchitobiosyldiphosphodolichol, human liver homolog => H+ + 0.1 dolichyl phosphate(2-) + 0.1 (alpha-D-Mannosyl)6-beta-D-mannosyl-diacetylchitobiosyldiphosphodolichol, human liver homolog  (unknownCompartment8)
   Genes: 771539 and 419349

9. UDPglucose:dolichyl-phosphate beta-D-glucosyltransferase (liver), EC 2.4.1.117
   0.1 dolichyl phosphate(2-) + UDPglucose => UDP + 0.1 Dolichyl beta-D-glucosyl phosphate, human liver homolog  (unknownCompartment8)
   Genes: 418898

10. dolichyl-phosphate-glucose-glycolipid alpha-glucosyltransferase (liver), EC 2.4.1.267
   0.1 Dolichyl beta-D-glucosyl phosphate, human liver homolog + 0.1 alpha-D-Glucosyl-(alpha-D-mannosyl)8-beta-D-mannosyl-diacetylchitobiosyldiphosphodolichol, human liver homolog => H+ + 0.1 dolichyl phosphate(2-) + 0.1 (alpha-D-Glucosyl)2-(alpha-D-mannosyl)8-beta-D-mannosyl-diacetylchitobiosyldiphosphodolichol, human liver homolog  (unknownCompartment8)
   Genes: 395078

11. dolichyl-phosphate-glucose-glycolipid alpha-glucosyltransferase (liver), EC 2.4.1.265
   0.1 Dolichyl beta-D-glucosyl phosphate, human liver homolog + 0.1 (alpha-D-Glucosyl)2-(alpha-D-mannosyl)8-beta-D-mannosyl-diacetylchitobiosyldiphosphodolichol, human liver homolog => H+ + 0.1 (alpha-D-Glucosyl)3-(alpha-D-mannosyl)8-beta-D-mannosyl-diacetylchitobiosyldiphosphodolichol, human liver homolog + 0.1 dolichyl phosphate(2-)  (unknownCompartment8)
   Genes: 428097

12. Dolichyl-diphosphooligosaccharide:protein-L-asparagine oligopolysaccharidotransferase (liver), EC 2.4.99.18
   protein-linked asparagine residue (N-glycosylation site) + 0.1 (alpha-D-Glucosyl)3-(alpha-D-mannosyl)8-beta-D-mannosyl-diacetylchitobiosyldiphosphodolichol, human liver homolog => H+ + 0.1 Dolichol diphosphate, human liver homolog + (alpha-D-Glucosyl)3-(alpha-D-mannosyl)8-beta-D-mannosyl-diacetylchitobiosyl-L-asparagine (protein)  (unknownCompartment8)
   Genes: 100857165 or 428444

13. Dolichyl-diphosphate phosphohydrolase, human (liver), EC 3.6.1.43
   H2O + 0.1 Dolichol diphosphate, human liver homolog => phosphate + H+ + 0.1 dolichyl phosphate(2-)  (unknownCompartment8)
   Genes: 417196

14. g3m8masn transport from endoplasmic reticulum to Golgi apparatus
   (alpha-D-Glucosyl)3-(alpha-D-mannosyl)8-beta-D-mannosyl-diacetylchitobiosyl-L-asparagine (protein) [unknownCompartment8] => (alpha-D-Glucosyl)3-(alpha-D-mannosyl)8-beta-D-mannosyl-diacetylchitobiosyl-L-asparagine (protein) [unknownCompartment3]

15. Endomannosidase (glc3man-producing), Golgi apparatus
   H2O + (alpha-D-Glucosyl)3-(alpha-D-mannosyl)8-beta-D-mannosyl-diacetylchitobiosyl-L-asparagine (protein) => (alpha-D-mannosyl)7-beta-D-mannosyl-diacetylchitobiosyl-L-asparagine, isoform A (protein) + glucose-1,2-(2)[glucose-1,3]-mannose oligosaccharide  (unknownCompartment3)

16. mannosyl-oligosaccharide 1,2-alpha-mannosidase, Golgi apparatus, EC 3.2.1.113
   H2O + (alpha-D-mannosyl)7-beta-D-mannosyl-diacetylchitobiosyl-L-asparagine, isoform A (protein) => D-Mannose + (alpha-D-mannosyl)6-beta-D-mannosyl-diacetylchitobiosyl-L-asparagine (protein)  (unknownCompartment3)
   Genes: 419588

17. mannosyl-oligosaccharide 1,2-alpha-mannosidase, Golgi apparatus, EC 3.2.1.113
   H2O + (alpha-D-mannosyl)6-beta-D-mannosyl-diacetylchitobiosyl-L-asparagine (protein) => D-Mannose + (alpha-D-mannosyl)5-beta-D-mannosyl-diacetylchitobiosyl-L-asparagine (protein)  (unknownCompartment3)
   Genes: 419588

18. mannosyl-oligosaccharide 1,2-alpha-mannosidase, Golgi apparatus, EC 3.2.1.113
   H2O + (alpha-D-mannosyl)5-beta-D-mannosyl-diacetylchitobiosyl-L-asparagine (protein) => D-Mannose + (alpha-D-mannosyl)4-beta-D-mannosyl-diacetylchitobiosyl-L-asparagine (protein)  (unknownCompartment3)
   Genes: 421726 or 419588 or 418265

19. mannosyl-oligosaccharide 1,2-alpha-mannosidase, Golgi apparatus, EC 3.2.1.113
   H2O + (alpha-D-mannosyl)7-beta-D-mannosyl-diacetylchitobiosyl-L-asparagine, isoform A (protein) => (alpha-D-mannosyl)6-beta-D-mannosyl-diacetylchitobiosyl-L-asparagine (protein) + D-Mannose  (unknownCompartment3)
   Genes: 421726 or 419588 or 418265

20. mannosyl-oligosaccharide 1,2-alpha-mannosidase, Golgi apparatus, EC 3.2.1.113
   H2O + (alpha-D-mannosyl)6-beta-D-mannosyl-diacetylchitobiosyl-L-asparagine (protein) => D-Mannose + (alpha-D-mannosyl)5-beta-D-mannosyl-diacetylchitobiosyl-L-asparagine (protein)  (unknownCompartment3)
   Genes: 421726 or 419588 or 418265

21. mannosyl-oligosaccharide glucosidase, endoplasmic reticulum, EC 3.2.1.106
   H2O + (alpha-D-Glucosyl)3-(alpha-D-mannosyl)8-beta-D-mannosyl-diacetylchitobiosyl-L-asparagine (protein) => D-glucose + (alpha-D-Glucosyl)2-(alpha-D-mannosyl)8-beta-D-mannosyl-diacetylchitobiosyl-L-asparagine (protein)  (unknownCompartment8)
   Genes: 107049491

22. g2m8masn transport from endoplasmic reticulum to Golgi apparatus
   (alpha-D-Glucosyl)2-(alpha-D-mannosyl)8-beta-D-mannosyl-diacetylchitobiosyl-L-asparagine (protein) [unknownCompartment8] => (alpha-D-Glucosyl)2-(alpha-D-mannosyl)8-beta-D-mannosyl-diacetylchitobiosyl-L-asparagine (protein) [unknownCompartment3]

23. Endomannosidase (glc2man-producing), Golgi apparatus
   H2O + (alpha-D-Glucosyl)2-(alpha-D-mannosyl)8-beta-D-mannosyl-diacetylchitobiosyl-L-asparagine (protein) => (alpha-D-mannosyl)7-beta-D-mannosyl-diacetylchitobiosyl-L-asparagine, isoform A (protein) + (2)[glucose-1,3]-mannose oligosaccharide  (unknownCompartment3)

24. mannosyl-oligosaccharide glucosidase, endoplasmic reticulum
   H2O + (alpha-D-Glucosyl)2-(alpha-D-mannosyl)8-beta-D-mannosyl-diacetylchitobiosyl-L-asparagine (protein) => D-glucose + (alpha-D-Glucosyl)-(alpha-D-mannosyl)8-beta-D-mannosyl-diacetylchitobiosyl-L-asparagine (protein)  (unknownCompartment8)

25. g1m8masn transport from endoplasmic reticulum to Golgi apparatus
   (alpha-D-Glucosyl)-(alpha-D-mannosyl)8-beta-D-mannosyl-diacetylchitobiosyl-L-asparagine (protein) [unknownCompartment8] => (alpha-D-Glucosyl)-(alpha-D-mannosyl)8-beta-D-mannosyl-diacetylchitobiosyl-L-asparagine (protein) [unknownCompartment3]

26. Endomannosidase (glc1man-producing), Golgi apparatus
   H2O + (alpha-D-Glucosyl)-(alpha-D-mannosyl)8-beta-D-mannosyl-diacetylchitobiosyl-L-asparagine (protein) => glucose-1,3-mannose oligosaccharide + (alpha-D-mannosyl)7-beta-D-mannosyl-diacetylchitobiosyl-L-asparagine, isoform A (protein)  (unknownCompartment3)

27. mannosidase I, endoplasmic reticulum (g1m7masnB-producing), EC 3.2.1.113
   H2O + (alpha-D-Glucosyl)-(alpha-D-mannosyl)8-beta-D-mannosyl-diacetylchitobiosyl-L-asparagine (protein) => glucosyl-(alpha-D-mannosyl)7-beta-D-mannosyl-diacetylchitobiosyl-L-asparagine, isoform B (protein) + D-Mannose  (unknownCompartment8)
   Genes: 417296

28. g1m7masnC endoplasmic reticulum to Golgi transport
   glucosyl-(alpha-D-mannosyl)7-beta-D-mannosyl-diacetylchitobiosyl-L-asparagine, isoform B (protein) [unknownCompartment8] => glucosyl-(alpha-D-mannosyl)7-beta-D-mannosyl-diacetylchitobiosyl-L-asparagine, isoform B (protein) [unknownCompartment3]

29. Endomannosidase (m6masnB2-producing), Golgi apparatus
   H2O + glucosyl-(alpha-D-mannosyl)7-beta-D-mannosyl-diacetylchitobiosyl-L-asparagine, isoform B (protein) => glucose-1,3-mannose oligosaccharide + (alpha-D-mannosyl)6-beta-D-mannosyl-diacetylchitobiosyl-L-asparagine (protein)  (unknownCompartment3)

30. mannosyl-oligosaccharide 1,2-alpha-mannosidase, Golgi apparatus, EC 3.2.1.113
   H2O + (alpha-D-mannosyl)6-beta-D-mannosyl-diacetylchitobiosyl-L-asparagine (protein) => (alpha-D-mannosyl)5-beta-D-mannosyl-diacetylchitobiosyl-L-asparagine (protein) + D-Mannose  (unknownCompartment3)
   Genes: 418265 or 419588 or 421726

31. mannosyl-oligosaccharide 1,2-alpha-mannosidase, Golgi apparatus, EC 3.2.1.113
   H2O + (alpha-D-mannosyl)5-beta-D-mannosyl-diacetylchitobiosyl-L-asparagine (protein) => D-Mannose + (alpha-D-mannosyl)4-beta-D-mannosyl-diacetylchitobiosyl-L-asparagine (protein)  (unknownCompartment3)
   Genes: 421726 or 419588 or 418265

32. mannosyl-oligosaccharide 1,2-alpha-mannosidase, Golgi apparatus, EC 3.2.1.113
   H2O + (alpha-D-mannosyl)6-beta-D-mannosyl-diacetylchitobiosyl-L-asparagine (protein) => D-Mannose + (alpha-D-mannosyl)5-beta-D-mannosyl-diacetylchitobiosyl-L-asparagine (protein)  (unknownCompartment3)
   Genes: 421726 or 419588 or 418265

33. mannosyl-oligosaccharide 1,2-alpha-mannosidase, Golgi apparatus, EC 3.2.1.113
   H2O + (alpha-D-mannosyl)5-beta-D-mannosyl-diacetylchitobiosyl-L-asparagine (protein) => D-Mannose + (alpha-D-mannosyl)4-beta-D-mannosyl-diacetylchitobiosyl-L-asparagine (protein)  (unknownCompartment3)
   Genes: 421726 or 419588 or 418265

34. mannosidase II, endoplasmic reticulum (g1m6masnB1-producing)
   H2O + glucosyl-(alpha-D-mannosyl)7-beta-D-mannosyl-diacetylchitobiosyl-L-asparagine, isoform B (protein) => glucosyl-(alpha-D-mannosyl)6-beta-D-mannosyl-diacetylchitobiosyl-L-asparagine (protein) + D-Mannose  (unknownCompartment8)

35. g1m6masnB1 endoplasmic reticulum to Golgi transport
   glucosyl-(alpha-D-mannosyl)6-beta-D-mannosyl-diacetylchitobiosyl-L-asparagine (protein) [unknownCompartment8] => glucosyl-(alpha-D-mannosyl)6-beta-D-mannosyl-diacetylchitobiosyl-L-asparagine (protein) [unknownCompartment3]

36. Endomannosidase (m5masnB1-producing), Golgi apparatus
   H2O + glucosyl-(alpha-D-mannosyl)6-beta-D-mannosyl-diacetylchitobiosyl-L-asparagine (protein) => glucose-1,3-mannose oligosaccharide + (alpha-D-mannosyl)5-beta-D-mannosyl-diacetylchitobiosyl-L-asparagine (protein)  (unknownCompartment3)

37. mannosidase II, endoplasmic reticulum (g1m7masnC-producing)
   H2O + (alpha-D-Glucosyl)-(alpha-D-mannosyl)8-beta-D-mannosyl-diacetylchitobiosyl-L-asparagine (protein) => glucosyl-(alpha-D-mannosyl)7-beta-D-mannosyl-diacetylchitobiosyl-L-asparagine, isoform C (protein) + D-Mannose  (unknownCompartment8)

38. g1m7masnC endoplasmic reticulum to Golgi transport
   glucosyl-(alpha-D-mannosyl)7-beta-D-mannosyl-diacetylchitobiosyl-L-asparagine, isoform C (protein) [unknownCompartment8] => glucosyl-(alpha-D-mannosyl)7-beta-D-mannosyl-diacetylchitobiosyl-L-asparagine, isoform C (protein) [unknownCompartment3]

39. Endomannosidase (m6masnC-producing), Golgi apparatus
   H2O + glucosyl-(alpha-D-mannosyl)7-beta-D-mannosyl-diacetylchitobiosyl-L-asparagine, isoform C (protein) => glucose-1,3-mannose oligosaccharide + (alpha-D-mannosyl)6-beta-D-mannosyl-diacetylchitobiosyl-L-asparagine (protein)  (unknownCompartment3)

40. mannosidase I, endoplasmic reticulum (g1m6masnB1-producing), EC 3.2.1.113
   H2O + glucosyl-(alpha-D-mannosyl)7-beta-D-mannosyl-diacetylchitobiosyl-L-asparagine, isoform C (protein) => glucosyl-(alpha-D-mannosyl)6-beta-D-mannosyl-diacetylchitobiosyl-L-asparagine (protein) + D-Mannose  (unknownCompartment8)
   Genes: 417296

41. mannosyl-oligosaccharide glucosidase, endoplasmic reticulum
   H2O + (alpha-D-Glucosyl)-(alpha-D-mannosyl)8-beta-D-mannosyl-diacetylchitobiosyl-L-asparagine (protein) => D-glucose + (alpha-D-mannosyl)8-beta-D-mannosyl-diacetylchitobiosyl-L-asparagine (protein)  (unknownCompartment8)

42. m8masn transport from ER to Golgi apparatus
   (alpha-D-mannosyl)8-beta-D-mannosyl-diacetylchitobiosyl-L-asparagine (protein) [unknownCompartment8] => (alpha-D-mannosyl)8-beta-D-mannosyl-diacetylchitobiosyl-L-asparagine (protein) [unknownCompartment3]

43. mannosyl-oligosaccharide 1,2-alpha-mannosidase, Golgi apparatus, EC 3.2.1.113
   H2O + (alpha-D-mannosyl)8-beta-D-mannosyl-diacetylchitobiosyl-L-asparagine (protein) => (alpha-D-mannosyl)7-beta-D-mannosyl-diacetylchitobiosyl-L-asparagine, isoform A (protein) + D-Mannose  (unknownCompartment3)
   Genes: 421726 or 419588 or 418265

44. mannosyl-oligosaccharide 1,2-alpha-mannosidase, Golgi apparatus, EC 3.2.1.113
   H2O + (alpha-D-mannosyl)8-beta-D-mannosyl-diacetylchitobiosyl-L-asparagine (protein) => D-Mannose + (alpha-D-mannosyl)7-beta-D-mannosyl-diacetylchitobiosyl-L-asparagine, isoform C (protein)  (unknownCompartment3)
   Genes: 419588 or 418265 or 421726

45. mannosyl-oligosaccharide 1,2-alpha-mannosidase, Golgi apparatus, EC 3.2.1.113
   H2O + (alpha-D-mannosyl)7-beta-D-mannosyl-diacetylchitobiosyl-L-asparagine, isoform C (protein) => (alpha-D-mannosyl)6-beta-D-mannosyl-diacetylchitobiosyl-L-asparagine (protein) + D-Mannose  (unknownCompartment3)
   Genes: 419588 or 418265 or 421726

46. mannosyl-oligosaccharide 1,2-alpha-mannosidase, endoplasmic reticulum, EC 3.2.1.113
   H2O + (alpha-D-mannosyl)8-beta-D-mannosyl-diacetylchitobiosyl-L-asparagine (protein) => (alpha-D-mannosyl)7-beta-D-mannosyl-diacetylchitobiosyl-L-asparagine, isoform B (protein) + D-Mannose  (unknownCompartment8)
   Genes: 417296

47. m7masnB transport from endoplasmic reticulum to Golgi apparatus
   (alpha-D-mannosyl)7-beta-D-mannosyl-diacetylchitobiosyl-L-asparagine, isoform B (protein) [unknownCompartment8] => (alpha-D-mannosyl)7-beta-D-mannosyl-diacetylchitobiosyl-L-asparagine, isoform B (protein) [unknownCompartment3]

48. mannosyl-oligosaccharide 1,2-alpha-mannosidase, Golgi apparatus, EC 3.2.1.113
   H2O + (alpha-D-mannosyl)7-beta-D-mannosyl-diacetylchitobiosyl-L-asparagine, isoform B (protein) => D-Mannose + (alpha-D-mannosyl)6-beta-D-mannosyl-diacetylchitobiosyl-L-asparagine (protein)  (unknownCompartment3)
   Genes: 419588 or 418265 or 421726

49. mannosyl-oligosaccharide 1,2-alpha-mannosidase, Golgi apparatus, EC 3.2.1.113
   H2O + (alpha-D-mannosyl)6-beta-D-mannosyl-diacetylchitobiosyl-L-asparagine (protein) => (alpha-D-mannosyl)5-beta-D-mannosyl-diacetylchitobiosyl-L-asparagine (protein) + D-Mannose  (unknownCompartment3)
   Genes: 419588 or 418265 or 421726

50. mannosyl-oligosaccharide 1,2-alpha-mannosidase, Golgi apparatus, EC 3.2.1.113
   H2O + (alpha-D-mannosyl)7-beta-D-mannosyl-diacetylchitobiosyl-L-asparagine, isoform B (protein) => (alpha-D-mannosyl)6-beta-D-mannosyl-diacetylchitobiosyl-L-asparagine (protein) + D-Mannose  (unknownCompartment3)
   Genes: 421726 or 419588 or 418265

51. dolichyl-phosphate-mannose-glycolipid alpha-mannosyltransferase (liver)
   0.1 Dolichyl phosphate D-mannose, human liver homolog + 0.1 (alpha-D-Mannosyl)6-beta-D-mannosyl-diacetylchitobiosyldiphosphodolichol, human liver homolog => H+ + 0.1 dolichyl phosphate(2-) + 0.1 (alpha-D-Mannosyl)7-beta-D-mannosyl-diacetylchitobiosyldiphosphodolichol, human liver homolog  (unknownCompartment8)
   Genes: 424952

52. dolichyl-phosphate-mannose-glycolipid alpha-mannosyltransferase (liver)
   0.1 Dolichyl phosphate D-mannose, human liver homolog + 0.1 (alpha-D-Mannosyl)7-beta-D-mannosyl-diacetylchitobiosyldiphosphodolichol, human liver homolog => H+ + 0.1 dolichyl phosphate(2-) + 0.1 (alpha-D-Mannosyl)8-beta-D-mannosyl-diacetylchitobiosyldiphosphodolichol, human liver homolog  (unknownCompartment8)

53. UDP-GlcNAc:dolichol-phosphate GlcNAc phosphotransferase (liver), EC 2.7.8.15
   0.1 dolichyl phosphate(2-) + UDP-N-acetyl-alpha-D-glucosamine(2-) => UMP + 0.1 N-Acetyl-D-glucosaminyldiphosphodolichol, human liver homolog  (cytosol)
   Genes: 419699

54. UDP-GlcNAc:N-acetyl-D-glucosaminyl diphosphodolichol N-acetyl-D-glucosaminyltransferase (liver), EC 2.4.1.141
   UDP-N-acetyl-alpha-D-glucosamine(2-) + 0.1 N-Acetyl-D-glucosaminyldiphosphodolichol, human liver homolog => H+ + UDP + 0.1 N,N-Diacetylchitobiosyldiphosphodolichol, human liver homolog  (cytosol)
   Genes: 422339 or 424484

55. GDPmannose:chitobiosyldiphosphodolichol beta-D-mannosyltransferase (liver), EC 2.4.1.142
   GDP-alpha-D-mannose(2-) + 0.1 N,N-Diacetylchitobiosyldiphosphodolichol, human liver homolog => H+ + GDP + 0.1 beta-D-Mannosyldiacetylchitobiosyldiphosphodolichol, human liver homolog  (cytosol)
   Genes: 416393

56. Glycolipid 1,3-alpha-D-mannosyltransferase (liver), EC 2.4.1.132
   GDP-alpha-D-mannose(2-) + 0.1 beta-D-Mannosyldiacetylchitobiosyldiphosphodolichol, human liver homolog => H+ + GDP + 0.1 alpha-D-mannosyl-beta-D-mannosyl-diacylchitobiosyldiphosphodolichol, human liver homolog  (cytosol)
   Genes: 420998

57. Glycolipid 1,6-alpha-D-mannosyltransferase (liver)
   GDP-alpha-D-mannose(2-) + 0.1 alpha-D-mannosyl-beta-D-mannosyl-diacylchitobiosyldiphosphodolichol, human liver homolog => H+ + GDP + 0.1 (alpha-D-mannosyl)2-beta-D-mannosyl-diacetylchitobiosyldiphosphodolichol, human liver homolog  (cytosol)

58. Glycolipid 1,2-alpha-D-mannosyltransferase (liver), EC 2.4.1.131
   GDP-alpha-D-mannose(2-) + 0.1 (alpha-D-mannosyl)2-beta-D-mannosyl-diacetylchitobiosyldiphosphodolichol, human liver homolog => H+ + GDP + 0.1 (alpha-D-mannosyl)3-beta-D-mannosyl-diacetylchitodiphosphodolichol, human liver homolog  (cytosol)
   Genes: 418880

59. Glycolipid 1,2-alpha-D-mannosyltransferase (liver), EC 2.4.1.131
   GDP-alpha-D-mannose(2-) + 0.1 (alpha-D-mannosyl)3-beta-D-mannosyl-diacetylchitodiphosphodolichol, human liver homolog => H+ + GDP + 0.1 (alpha-D-Mannosyl)4-beta-D-mannosyl-diacetylchitobiosyldiphosphodolichol, human liver homolog  (cytosol)
   Genes: 418880

60. m4mpdol flippase
   (alpha-D-Mannosyl)4-beta-D-mannosyl-diacetylchitobiosyldiphosphodolichol, human liver homolog [cytosol] => (alpha-D-Mannosyl)4-beta-D-mannosyl-diacetylchitobiosyldiphosphodolichol, human liver homolog [unknownCompartment8]

61. Dolichyl beta-D-glucosyl phosphate flippase (uterus)
   0.1 Dolichyl beta-D-glucosyl phosphate, human uterine homolog [cytosol] => 0.1 Dolichyl beta-D-glucosyl phosphate, human uterine homolog [unknownCompartment8]

62. dolichol phosphate flippase (uterus)
   0.1 Dolichyl beta-D-glucosyl phosphate, human uterine homolog + 0.1 (alpha-D-Mannosyl)8-beta-D-mannosyl-diacetylchitobiosyldiphosphodolichol, human uterine homolog => H+ + 0.1 dolichyl phosphate(2-) + 0.1 alpha-D-Glucosyl-(alpha-D-mannosyl)8-beta-D-mannosyl-diacetylchitobiosyldiphosphodolichol, human uterine homolog  (unknownCompartment8)

63. dolichyl-phosphate-glucose-glycolipid alpha-glucosyltransferase (uterus), EC 2.4.1.256
   H2O + 0.1 dolichyl phosphate(2-) => phosphate + 0.1 Dolichol, human uterine homolog  (unknownCompartment8)
   Genes: 426734

64. dolichol diffusion, human (uterus)
   0.1 Dolichol, human uterine homolog [unknownCompartment8] <=> 0.1 Dolichol, human uterine homolog [cytosol]

65. dolichyl-phosphate-mannose-glycolipid alpha-mannosyltransferase (uterus)
   0.1 dolichyl phosphate(2-) [unknownCompartment8] => 0.1 dolichyl phosphate(2-) [cytosol]

66. dolichyl-phosphate-mannose-glycolipid alpha-mannosyltransferase (uterus)
   GDP-alpha-D-mannose(2-) + 0.1 dolichyl phosphate(2-) => GDP + 0.1 Dolichyl phosphate D-mannose, human uterine homolog  (cytosol)
   Genes: 417773

67. dolichol-phosphate mannose flippase (uterus)
   0.1 Dolichyl phosphate D-mannose, human uterine homolog [cytosol] => 0.1 Dolichyl phosphate D-mannose, human uterine homolog [unknownCompartment8]

68. Dolichyl-phosphate D-mannosyltransferase (uterus)
   0.1 Dolichyl phosphate D-mannose, human uterine homolog + 0.1 (alpha-D-Mannosyl)5-beta-D-mannosyl-diacetylchitobiosyldiphosphodolichol, human uterine homolog => H+ + 0.1 dolichyl phosphate(2-) + 0.1 (alpha-D-Mannosyl)6-beta-D-mannosyl-diacetylchitobiosyldiphosphodolichol, human uterine homolog  (unknownCompartment8)
   Genes: 771539 and 419349

69. UDPglucose:dolichyl-phosphate beta-D-glucosyltransferase (uterus), EC 2.4.1.117
   0.1 dolichyl phosphate(2-) + UDPglucose => UDP + 0.1 Dolichyl beta-D-glucosyl phosphate, human uterine homolog  (unknownCompartment8)
   Genes: 418898

70. dolichyl-phosphate-glucose-glycolipid alpha-glucosyltransferase (uterus), EC 2.4.1.267
   0.1 Dolichyl beta-D-glucosyl phosphate, human uterine homolog + 0.1 alpha-D-Glucosyl-(alpha-D-mannosyl)8-beta-D-mannosyl-diacetylchitobiosyldiphosphodolichol, human uterine homolog => H+ + 0.1 dolichyl phosphate(2-) + 0.1 (alpha-D-Glucosyl)2-(alpha-D-mannosyl)8-beta-D-mannosyl-diacetylchitobiosyldiphosphodolichol, human uterine homolog  (unknownCompartment8)
   Genes: 395078

71. dolichyl-phosphate-glucose-glycolipid alpha-glucosyltransferase (uterus), EC 2.4.1.265
   0.1 Dolichyl beta-D-glucosyl phosphate, human uterine homolog + 0.1 (alpha-D-Glucosyl)2-(alpha-D-mannosyl)8-beta-D-mannosyl-diacetylchitobiosyldiphosphodolichol, human uterine homolog => H+ + 0.1 (alpha-D-Glucosyl)3-(alpha-D-mannosyl)8-beta-D-mannosyl-diacetylchitobiosyldiphosphodolichol, human uterine homolog + 0.1 dolichyl phosphate(2-)  (unknownCompartment8)
   Genes: 428097

72. Dolichyl-diphosphooligosaccharide:protein-L-asparagine oligopolysaccharidotransferase (uterus), EC 2.4.99.18
   protein-linked asparagine residue (N-glycosylation site) + 0.1 (alpha-D-Glucosyl)3-(alpha-D-mannosyl)8-beta-D-mannosyl-diacetylchitobiosyldiphosphodolichol, human uterine homolog => H+ + (alpha-D-Glucosyl)3-(alpha-D-mannosyl)8-beta-D-mannosyl-diacetylchitobiosyl-L-asparagine (protein) + 0.1 Dolichol diphosphate, human uterine homolog  (unknownCompartment8)
   Genes: 100857165 or 428444

73. Dolichyl-diphosphate phosphohydrolase, human (uterus), EC 3.6.1.43
   H2O + 0.1 Dolichol diphosphate, human uterine homolog => phosphate + H+ + 0.1 dolichyl phosphate(2-)  (unknownCompartment8)
   Genes: 417196

74. dolichyl-phosphate-mannose-glycolipid alpha-mannosyltransferase (uterus)
   0.1 Dolichyl phosphate D-mannose, human uterine homolog + 0.1 (alpha-D-Mannosyl)6-beta-D-mannosyl-diacetylchitobiosyldiphosphodolichol, human uterine homolog => H+ + 0.1 dolichyl phosphate(2-) + 0.1 (alpha-D-Mannosyl)7-beta-D-mannosyl-diacetylchitobiosyldiphosphodolichol, human uterine homolog  (unknownCompartment8)
   Genes: 424952

75. dolichyl-phosphate-mannose-glycolipid alpha-mannosyltransferase (uterus)
   0.1 Dolichyl phosphate D-mannose, human uterine homolog + 0.1 (alpha-D-Mannosyl)7-beta-D-mannosyl-diacetylchitobiosyldiphosphodolichol, human uterine homolog => H+ + 0.1 dolichyl phosphate(2-) + 0.1 (alpha-D-Mannosyl)8-beta-D-mannosyl-diacetylchitobiosyldiphosphodolichol, human uterine homolog  (unknownCompartment8)

76. UDP-GlcNAc:dolichol-phosphate GlcNAc phosphotransferase (uterus), EC 2.7.8.15
   0.1 dolichyl phosphate(2-) + UDP-N-acetyl-alpha-D-glucosamine(2-) => UMP + 0.1 N-Acetyl-D-glucosaminyldiphosphodolichol, human uterine homolog  (cytosol)
   Genes: 419699

77. UDP-GlcNAc:N-acetyl-D-glucosaminyl diphosphodolichol N-acetyl-D-glucosaminyltransferase (uterus), EC 2.4.1.141
   UDP-N-acetyl-alpha-D-glucosamine(2-) + 0.1 N-Acetyl-D-glucosaminyldiphosphodolichol, human uterine homolog => H+ + UDP + 0.1 N,N-Diacetylchitobiosyldiphosphodolichol, human uterine homolog  (cytosol)
   Genes: 422339 or 424484

78. GDPmannose:chitobiosyldiphosphodolichol beta-D-mannosyltransferase (uterus), EC 2.4.1.142
   GDP-alpha-D-mannose(2-) + 0.1 N,N-Diacetylchitobiosyldiphosphodolichol, human uterine homolog => H+ + GDP + 0.1 beta-D-Mannosyldiacetylchitobiosyldiphosphodolichol, human uterine homolog  (cytosol)
   Genes: 416393

79. Glycolipid 1,3-alpha-D-mannosyltransferase (uterus), EC 2.4.1.132
   GDP-alpha-D-mannose(2-) + 0.1 beta-D-Mannosyldiacetylchitobiosyldiphosphodolichol, human uterine homolog => H+ + GDP + 0.1 alpha-D-mannosyl-beta-D-mannosyl-diacylchitobiosyldiphosphodolichol, human uterine homolog  (cytosol)
   Genes: 420998

80. Glycolipid 1,6-alpha-D-mannosyltransferase (uterus)
   GDP-alpha-D-mannose(2-) + 0.1 alpha-D-mannosyl-beta-D-mannosyl-diacylchitobiosyldiphosphodolichol, human uterine homolog => H+ + GDP + 0.1 (alpha-D-mannosyl)2-beta-D-mannosyl-diacetylchitobiosyldiphosphodolichol, human uterine homolog  (cytosol)

81. Glycolipid 1,2-alpha-D-mannosyltransferase (uterus), EC 2.4.1.131
   GDP-alpha-D-mannose(2-) + 0.1 (alpha-D-mannosyl)2-beta-D-mannosyl-diacetylchitobiosyldiphosphodolichol, human uterine homolog => H+ + GDP + 0.1 (alpha-D-mannosyl)3-beta-D-mannosyl-diacetylchitodiphosphodolichol, human uterine homolog  (cytosol)
   Genes: 418880

82. Glycolipid 1,2-alpha-D-mannosyltransferase (uterus), EC 2.4.1.131
   GDP-alpha-D-mannose(2-) + 0.1 (alpha-D-mannosyl)3-beta-D-mannosyl-diacetylchitodiphosphodolichol, human uterine homolog => H+ + GDP + 0.1 (alpha-D-Mannosyl)4-beta-D-mannosyl-diacetylchitobiosyldiphosphodolichol, human uterine homolog  (cytosol)
   Genes: 418880

83. m4mpdol flippase
   (alpha-D-Mannosyl)4-beta-D-mannosyl-diacetylchitobiosyldiphosphodolichol, human uterine homolog [cytosol] => (alpha-D-Mannosyl)4-beta-D-mannosyl-diacetylchitobiosyldiphosphodolichol, human uterine homolog [unknownCompartment8]

84. Dolichol kinase, human (liver), EC 2.7.1.108
   CTP + 0.1 Dolichol, human liver homolog => H+ + CDP + 0.1 dolichyl phosphate(2-)  (unknownCompartment9)
   Genes: 417199

85. Dolichol kinase, human (uterus), EC 2.7.1.108
   CTP + 0.1 Dolichol, human uterine homolog => H+ + CDP + 0.1 dolichyl phosphate(2-)  (unknownCompartment9)
   Genes: 417199

86. farnesyltranstransferase (trans,trans,cis-geranylgeranyl diphosphate-generating), EC 2.5.1.-
   Isopentenyl diphosphate + Farnesyl diphosphate => Diphosphate + trans,trans,cis-Geranylgeranyl diphosphate  (cytosol)

87. geranylgeranyltransferase (liver)
   17.6 Isopentenyl diphosphate + trans,trans,cis-Geranylgeranyl diphosphate => 17.6 Diphosphate + 0.1 Dehydrodolichol diphosphate, human liver homolog  (cytosol)

88. dehydrodolichol diphosphate phosphatase (liver)
   H2O + 0.1 Dehydrodolichol diphosphate, human liver homolog => H+ + phosphate + 0.1 Dehydrodolichol phosphate, human liver homolog  (cytosol)

89. dehydrodolichol phosphate phosphatase (liver)
   H2O + 0.1 Dehydrodolichol phosphate, human liver homolog => phosphate + 0.1 Dehydrodolichol, human liver homolog  (cytosol)

90. dehydrodolichol reductase (liver)
   H+ + NADPH + 0.1 Dehydrodolichol, human liver homolog => NADP+ + 0.1 Dolichol, human liver homolog  (cytosol)

91. geranylgeranyltransferase (uterus)
   16.5 Isopentenyl diphosphate + trans,trans,cis-Geranylgeranyl diphosphate => 16.5 Diphosphate + 0.1 Dehydrodolichol diphosphate, human uterine homolog  (cytosol)

92. dehydrodolichol diphosphate phosphatase (uterus)
   H2O + 0.1 Dehydrodolichol diphosphate, human uterine homolog => H+ + phosphate + 0.1 Dehydrodolichol phosphate, human uterine homolog  (cytosol)

93. dehydrodolichol phosphate phosphatase (uterus)
   H2O + 0.1 Dehydrodolichol phosphate, human uterine homolog => phosphate + 0.1 Dehydrodolichol, human uterine homolog  (cytosol)

94. dehydrodolichol reductase (uterus)
   H+ + NADPH + 0.1 Dehydrodolichol, human uterine homolog => NADP+ + 0.1 Dolichol, human uterine homolog  (cytosol)

95. mannosyl-oligosaccharide 1,3-1,6-alpha-mannosidase, EC 3.2.1.114
   2 H2O + (N-acetyl-D-glucosaminyl-(alpha-D-mannosyl)4-beta-D-mannosyl-diacetylchitobiosyl)-L-asparagine (protein) => 2 D-Mannose + (N-acetyl-D-glucosaminyl-(alpha-D-mannosyl)2-beta-D-mannosyl-diacetylchitobiosyl)-L-asparagine (protein)  (unknownCompartment3)
   Genes: 415611 or 415585

96. alpha-1,6-mannosyl-glycoprotein 2-beta-N-acetylglucosaminyltransferase, EC 2.4.1.143
   (N-acetyl-D-glucosaminyl-(alpha-D-mannosyl)2-beta-D-mannosyl-diacetylchitobiosyl)-L-asparagine (protein) + UDP-N-acetyl-alpha-D-glucosamine(2-) => H+ + UDP + ((N-acetyl-D-glucosaminyl)2-(alpha-D-mannosyl)2-beta-D-mannosyl-diacetylchitobiosyl)-L-asparagine (protein)  (unknownCompartment3)
   Genes: 428925

97. glycoprotein 6-alpha-L-fucosyltransferase, EC 2.4.1.68
   GDP-L-fucose(2-) + ((N-acetyl-D-glucosaminyl)2-(alpha-D-mannosyl)2-beta-D-mannosyl-diacetylchitobiosyl)-L-asparagine (protein) => H+ + GDP + N4-{N-Acetyl-beta-D-glucosaminyl-(1,2)-alpha-D-mannosyl-(1,3)-[N-acetyl-beta-D-glucosaminyl-(1,2)-alpha-D-mannosyl-(1,6)]-beta-D-mannosyl-(1,4)-N-acetyl-beta-D-glucosaminyl-(1,4)-[alpha-L-fucosyl-(1,6)]-N-acetyl-beta-D-glucosaminyl}asparagine  (unknownCompartment3)
   Genes: 423178

98. beta-N-acetylglucosaminylglycopeptide beta-1,4-galactosyltransferase, EC 2.4.1.38
   2 UDP-D-galactose(2-) + N4-{N-Acetyl-beta-D-glucosaminyl-(1,2)-alpha-D-mannosyl-(1,3)-[N-acetyl-beta-D-glucosaminyl-(1,2)-alpha-D-mannosyl-(1,6)]-beta-D-mannosyl-(1,4)-N-acetyl-beta-D-glucosaminyl-(1,4)-[alpha-L-fucosyl-(1,6)]-N-acetyl-beta-D-glucosaminyl}asparagine => 2 H+ + 2 UDP + {[galactosyl-(1,4)-N-Acetyl-glucosaminyl-(1,2)-mannosyl-(1,3)-],[N-acetyl-glucosaminyl-(1,2)-mannosyl-(1,6)-]mannosyl-(1,4)-N-acetyl-glucosaminyl-(1,4)-[fucosyl-(1,6)]-N-acetyl-glucosaminyl}asparagine  (unknownCompartment3)
   Genes: 396121 or 396122 or 418342

99. beta-galactoside alpha-2,6-sialyltransferase, EC 2.4.99.1
   {[galactosyl-(1,4)-N-Acetyl-glucosaminyl-(1,2)-mannosyl-(1,3)-],[N-acetyl-glucosaminyl-(1,2)-mannosyl-(1,6)-]mannosyl-(1,4)-N-acetyl-glucosaminyl-(1,4)-[fucosyl-(1,6)]-N-acetyl-glucosaminyl}asparagine + 2 CMP-N-acetyl-beta-neuraminate(2-) => 2 H+ + 2 CMP + PA6  (unknownCompartment3)
   Genes: 396169 or 403122

100. alpha-1,3-mannosyl-glycoprotein 4-beta-N-acetylglucosaminyltransferase, EC 2.4.1.145
   ((N-acetyl-D-glucosaminyl)2-(alpha-D-mannosyl)2-beta-D-mannosyl-diacetylchitobiosyl)-L-asparagine (protein) + UDP-N-acetyl-alpha-D-glucosamine(2-) => H+ + UDP + ((N-acetyl-D-glucosaminyl)3-(alpha-D-mannosyl)2-beta-D-mannosyl-diacetylchitobiosyl)-L-asparagine (protein)  (unknownCompartment3)
   Genes: 418692 or 416285

101. alpha-1,6-mannosyl-glycoprotein 6-beta-N-acetylglucosaminyltransferase, EC 2.4.1.155
   UDP-N-acetyl-alpha-D-glucosamine(2-) + ((N-acetyl-D-glucosaminyl)3-(alpha-D-mannosyl)2-beta-D-mannosyl-diacetylchitobiosyl)-L-asparagine (protein) => H+ + UDP + ((N-acetyl-D-glucosaminyl)4-(alpha-D-mannosyl)2-beta-D-mannosyl-diacetylchitobiosyl)-L-asparagine (protein)  (unknownCompartment3)
   Genes: 424286

102. alpha-1,6-mannosyl-glycoprotein 4-beta-N-acetylglucosaminyltransferase, EC 2.4.1.201
   UDP-N-acetyl-alpha-D-glucosamine(2-) + ((N-acetyl-D-glucosaminyl)4-(alpha-D-mannosyl)2-beta-D-mannosyl-diacetylchitobiosyl)-L-asparagine (protein) => H+ + UDP + ((N-acetyl-D-glucosaminyl)5-(alpha-D-mannosyl)2-beta-D-mannosyl-diacetylchitobiosyl)-L-asparagine (protein)  (unknownCompartment3)
   Genes: 427873 or 325415

103. beta-1,4-mannosyl-glycoprotein 4-beta-N-acetylglucosaminyltransferase, EC 2.4.1.144
   ((N-acetyl-D-glucosaminyl)2-(alpha-D-mannosyl)2-beta-D-mannosyl-diacetylchitobiosyl)-L-asparagine (protein) + UDP-N-acetyl-alpha-D-glucosamine(2-) => H+ + UDP + N-Acetyl-beta-D-glucosaminyl-1,2-alpha-D-mannosyl-1,3-(N-acetyl-beta-D-glucosaminyl-1,2-alpha-D-mannosyl-1,6)-(N-acetyl-beta-D-glucosaminyl-1,4)-beta-D-mannosyl-1,4-N-acetyl-beta-D-glucosaminyl-R  (unknownCompartment3)
   Genes: 418013

104. beta-galactoside alpha-2,6-sialyltransferase, EC 2.4.99.1
   2 CMP-N-acetyl-beta-neuraminate(2-) + {[galactosyl-(1,4)-N-Acetyl-glucosaminyl-(1,2)-mannosyl-(1,3)-],[N-acetyl-glucosaminyl-(1,2)-mannosyl-(1,6)-]mannosyl-(1,4)-N-acetyl-glucosaminyl-(1,4)-[fucosyl-(1,6)]-N-acetyl-glucosaminyl}asparagine => 2 H+ + 2 CMP + PA6  (unknownCompartment2)
   Genes: 396169